Cardiolipin Biosynthesis CL(i-14:0/15:0/21:0/i-24:0) (PW234824)

Organism: Homo sapiens
Category: Metabolic

Summary
Cardiolipin (CL) is an important component of the inner mitochondrial membrane where it constitutes about 20% of the total lipid composition. It is essential for the optimal function of numerous enzymes that are involved in mitochondrial energy metabolism (Wikipedia). Cardiolipin biosynthesis occurs mainly in the mitochondria, but there also exists an alternative synthesis route for CDP-diacylglycerol that takes place in the endoplasmic reticulum. This second route may supplement this pathway. All membrane-localized enzymes are coloured dark green in the image. First, dihydroxyacetone phosphate (or glycerone phosphate) from glycolysis is used by the cytosolic enzyme glycerol-3-phosphate dehydrogenase [NAD(+)] to synthesize sn-glycerol 3-phosphate. Second, the mitochondrial outer membrane enzyme glycerol-3-phosphate acyltransferase esterifies an acyl-group to the sn-1 position of sn-glycerol 3-phosphate to form 1-acyl-sn-glycerol 3-phosphate (lysophosphatidic acid or LPA). Third, the enzyme 1-acyl-sn-glycerol-3-phosphate acyltransferase converts LPA into phosphatidic acid (PA or 1,2-diacyl-sn-glycerol 3-phosphate) by esterifying an acyl-group to the sn-2 position of the glycerol backbone. PA is then transferred to the inner mitochondrial membrane to continue cardiolipin synthesis. Fourth, magnesium-dependent phosphatidate cytidylyltransferase catalyzes the conversion of PA into CDP-diacylglycerol. Fifth, CDP-diacylglycerol--glycerol-3-phosphate 3-phosphatidyltransferase synthesizes phosphatidylglycerophosphate (PGP). Sixth, phosphatidylglycerophosphatase and protein-tyrosine phosphatase dephosphorylates PGP to form phosphatidylglycerol (PG). Last, cardiolipin synthase catalyzes the synthesis of cardiolipin by transferring a phosphatidyl group from a second CDP-diacylglycerol to PG. It requires a divalent metal cation cofactor.

Reactions among these elements
1. Dihydroxyacetone phosphate + NADH => Glycerol 3-phosphate + NAD; enzyme: Glycerol-3-phosphate dehydrogenase [NAD(+)], cytoplasmic (GPD1)
2. Isotetradecanoyl-CoA + Glycerol 3-phosphate => Coenzyme A + LysoPA(i-14:0/0:0); enzyme: Glycerol-3-phosphate acyltransferase (GPAM)

Proteins
Glycerol-3-phosphate dehydrogenase [NAD(+)], cytoplasmic (GPD1, P21695); 1-Acyl-sn-glycerol-3-phosphate acyltransferase epsilon (AGPAT5, Q9NUQ2); Phosphatidate cytidylyltransferase 2 (CDS2, O95674); CDP-diacylglycerol--glycerol-3-phosphate 3-phosphatidyltransferase, mitochondrial (PGS1, Q32NB8); Phosphatidylglycerophosphatase and protein-tyrosine phosphatase 1 (PTPMT1, Q8WUK0); Cardiolipin synthase (CRLS1, Q9UJA2); Glycerol-3-phosphate acyltransferase

Genes in the diagram
GPAM

Metabolites
Coenzyme A; Cytidine monophosphate; Cytidine triphosphate; Dihydroxyacetone phosphate; Glycerol 3-phosphate; Hydrogen Ion; Isotetradecanoyl-CoA; LysoPA(i-14:0/0:0); NAD; NADH; Pentadecanoyl-CoA; PG(16:0/16:0); Phosphate; Pyrophosphate; Water

References
PMID 16678169, PMID 21173190, PMID 22409430, PMID 18238778